iUMN146_1321 (pascalaldo/bigg_models_data): Threonine and Lysine Metabolism
Organism: an organism or community that the file does not name
19 reactions and 20 genes.

1. aspartate kinase (ASPK), EC 2.7.2.4
   L-Aspartate + ATP <=> 4-Phospho-L-aspartate + ADP  (cytosol)
   Genes: UM146_22785 or UM146_19940 or UM146_20235

2. aspartate-semialdehyde dehydrogenase (ASAD), EC 1.2.1.11
   Phosphate + Nicotinamide adenine dinucleotide phosphate + L-Aspartate 4-semialdehyde <=> 4-Phospho-L-aspartate + H+ + Nicotinamide adenine dinucleotide phosphate - reduced  (cytosol)
   Genes: UM146_17270

3. L-allo-threonine dehydrogenase (ATHRDHr), EC 1.1.1.381
   Nicotinamide adenine dinucleotide phosphate + L-Allo-threonine <=> L-2-Amino-3-oxobutanoate + H+ + Nicotinamide adenine dinucleotide phosphate - reduced  (cytosol)
   Genes: UM146_09295

4. L-2-amino-3-oxobutanoate decarboxylation (spontaneous) (AOBUTDs), EC 1.1.1.381
   H+ + L-2-Amino-3-oxobutanoate => CO2 + Aminoacetone  (cytosol)
   Genes: none (spontaneous)

5. aminopropanol dehydrogenase reversible (APPLDHr), EC 1.1.1.75, 2.3.1.37
   H+ + Nicotinamide adenine dinucleotide - reduced + Aminoacetone <=> Nicotinamide adenine dinucleotide + 1-Aminopropan-2-ol  (cytosol)
   Genes: UM146_19985

6. homoserine dehydrogenase (NADPH) (HSDy), EC 1.1.1.3
   Nicotinamide adenine dinucleotide phosphate + L-Homoserine <=> L-Aspartate 4-semialdehyde + H+ + Nicotinamide adenine dinucleotide phosphate - reduced  (cytosol)
   Genes: UM146_19940 or UM146_22785

7. dihydrodipicolinate synthase (DHDPS)
   Pyruvate + L-Aspartate 4-semialdehyde => 2,3-Dihydrodipicolinate + H+ + 2 H2O  (cytosol)
   Genes: UM146_04275

8. dihydrodipicolinate reductase (NADPH) (DHDPRy), EC 1.3.1.26
   2,3-Dihydrodipicolinate + H+ + Nicotinamide adenine dinucleotide phosphate - reduced => Nicotinamide adenine dinucleotide phosphate + 2,3,4,5-Tetrahydrodipicolinate  (cytosol)
   Genes: UM146_22930

9. tetrahydrodipicolinate succinylase (THDPS), EC 2.3.1.117
   H2O + 2,3,4,5-Tetrahydrodipicolinate + Succinyl-CoA => N-Succinyl-2-L-amino-6-oxoheptanedioate + Coenzyme A  (cytosol)
   Genes: UM146_23635

10. succinyldiaminopimelate transaminase (SDPTA), EC 2.6.1.17
   2-Oxoglutarate + N-Succinyl-LL-2,6-diaminoheptanedioate <=> N-Succinyl-2-L-amino-6-oxoheptanedioate + L-Glutamate  (cytosol)
   Genes: UM146_16875

11. homoserine kinase (HSK), EC 2.7.1.39
   L-Homoserine + ATP => O-Phospho-L-homoserine + H+ + ADP  (cytosol)
   Genes: UM146_22790

12. threonine synthase (THRS), EC 4.2.3.1
   H2O + O-Phospho-L-homoserine => Phosphate + L-Threonine  (cytosol)
   Genes: UM146_22795

13. Threonine aldolase (THRAi)
   L-Threonine => Glycine + Acetaldehyde  (cytosol)
   Genes: UM146_03965 or UM146_13300

14. phospho-L-threonine phosphatase (periplasmic) (PTHRpp), EC 3.1.3
   L-Threonine O-3-phosphate + H2O => Phosphate + L-Threonine  (periplasm)
   Genes: UM146_20460

15. succinyl-diaminopimelate desuccinylase (SDPDS), EC 3.5.1.18
   H2O + N-Succinyl-LL-2,6-diaminoheptanedioate => LL-2,6-Diaminoheptanedioate + Succinate  (cytosol)
   Genes: UM146_04310

16. diaminopimelate epimerase (DAPE), EC 5.1.1.7
   LL-2,6-Diaminoheptanedioate <=> meso-2,6-Diaminoheptanedioate  (cytosol)
   Genes: UM146_19180

17. diaminopimelate decarboxylase (DAPDC), EC 4.1.1.20
   meso-2,6-Diaminoheptanedioate + H+ => CO2 + L-Lysine  (cytosol)
   Genes: UM146_02235

18. lysine decarboxylase (LYSDC), EC 4.1.1.18
   L-Lysine + H+ => 1,5-Diaminopentane + CO2  (cytosol)
   Genes: UM146_23735 or UM146_20895

19. L-allo-Threonine Aldolase (THRA2i)
   L-Allo-threonine => Glycine + Acetaldehyde  (cytosol)
   Genes: UM146_03965 or UM146_13300

Genes: UM146_19985, UM146_17270, UM146_22785, UM146_19940, UM146_20235, UM146_09295, UM146_02235, UM146_19180, UM146_22930, UM146_04275, UM146_22790, UM146_23735, UM146_20895, UM146_20460, UM146_04310, UM146_16875, UM146_23635, UM146_03965, UM146_13300, UM146_22795